# Phosphatidylcholine Biosynthesis PC(16:1(9Z)/18:4(6Z,9Z,12Z,15Z)) (SMP0086849, PW087868)

Organism: Rattus norvegicus
Category: Metabolite Pathway / Metabolic
Propagated by homology from PW015214

## Steps
1. PS(16:1(9Z)/18:4(6Z,9Z,12Z,15Z)) => PE(16:1(9Z)/18:4(6Z,9Z,12Z,15Z)) + Carbon dioxide; enzyme: Phosphatidylserine decarboxylase proenzyme, mitochondrial (Pisd)
2. Transport: PE(16:1(9Z)/18:4(6Z,9Z,12Z,15Z)) [Endoplasmic Reticulum Membrane] => PE(16:1(9Z)/18:4(6Z,9Z,12Z,15Z)) [Mitochondrial membrane]
3. Transport: PE(16:1(9Z)/18:4(6Z,9Z,12Z,15Z)) [Mitochondrial Inner Membrane] => PE(16:1(9Z)/18:4(6Z,9Z,12Z,15Z)) [Mitochondrial membrane]
4. PE(16:1(9Z)/18:4(6Z,9Z,12Z,15Z)) + S-Adenosylmethionine => S-Adenosylhomocysteine + PE-NMe(16:1(9Z)/18:4(6Z,9Z,12Z,15Z)); enzyme: Phosphatidylethanolamine N-methyltransferase (Pemt)
5. PE-NMe(16:1(9Z)/18:4(6Z,9Z,12Z,15Z)) + S-Adenosylmethionine => S-Adenosylhomocysteine + PE-NMe2(16:1(9Z)/18:4(6Z,9Z,12Z,15Z)); enzyme: Phosphatidylethanolamine N-methyltransferase (Pemt); EC 2.1.1.71
6. PE-NMe2(16:1(9Z)/18:4(6Z,9Z,12Z,15Z)) + S-Adenosylmethionine => PC(16:1(9Z)/18:4(6Z,9Z,12Z,15Z)) + S-Adenosylhomocysteine; enzyme: Phosphatidylethanolamine N-methyltransferase (Pemt); EC 2.1.1.71
7. Transport: PC(16:1(9Z)/18:4(6Z,9Z,12Z,15Z)) [Endoplasmic Reticulum Membrane] => PC(16:1(9Z)/18:4(6Z,9Z,12Z,15Z)) [Mitochondrial membrane]
8. Ethanolamine + Adenosine triphosphate => Adenosine diphosphate + Hydrogen Ion + O-Phosphoethanolamine; enzyme: Choline/ethanolamine kinase (Chka); EC 2.7.1.82
9. Cytidine triphosphate + O-Phosphoethanolamine => CDP-Ethanolamine + Pyrophosphate; enzyme: Ethanolamine-phosphate cytidylyltransferase (Pcyt2); EC 2.7.7.14
10. CDP-Ethanolamine + DG(16:1(9Z)/18:4(6Z,9Z,12Z,15Z)/0:0) => Cytidine monophosphate + PE(16:1(9Z)/18:4(6Z,9Z,12Z,15Z)); enzyme: Cholinephosphotransferase 1 (Chpt1)
11. Choline + Adenosine triphosphate => Adenosine diphosphate + Phosphorylcholine; enzyme: Choline/ethanolamine kinase (Chka)
12. Cytidine triphosphate + Phosphorylcholine => CDP-Choline + Pyrophosphate; enzyme: Choline-phosphate cytidylyltransferase (Pcyt1a); EC 2.7.7.15
13. DG(16:1(9Z)/18:4(6Z,9Z,12Z,15Z)/0:0) + CDP-Choline => Cytidine monophosphate + PC(16:1(9Z)/18:4(6Z,9Z,12Z,15Z)) + Hydrogen Ion; enzyme: Cholinephosphotransferase 1 (Chpt1)

## Proteins
Phosphatidylethanolamine N-methyltransferase (Pemt, Q08388); Phosphatidylserine decarboxylase proenzyme, mitochondrial (Pisd, D3ZAW2); Choline-phosphate cytidylyltransferase A (Pcyt1a, P19836); Ethanolamine-phosphate cytidylyltransferase (Pcyt2, O88637); Choline kinase alpha (Chka, Q01134); Cholinephosphotransferase 1 (Chpt1, Q66H21)

## Metabolites
Adenosine diphosphate; Adenosine triphosphate; CDP-Choline; CDP-Ethanolamine; Carbon dioxide; Choline; Cytidine monophosphate; Cytidine triphosphate; DG(16:1(9Z)/18:4(6Z,9Z,12Z,15Z)/0:0); Ethanolamine; Hydrogen Ion; O-Phosphoethanolamine; PC(16:1(9Z)/18:4(6Z,9Z,12Z,15Z)); PE(16:1(9Z)/18:4(6Z,9Z,12Z,15Z)); PE-NMe(16:1(9Z)/18:4(6Z,9Z,12Z,15Z)); PE-NMe2(16:1(9Z)/18:4(6Z,9Z,12Z,15Z)); PS(16:1(9Z)/18:4(6Z,9Z,12Z,15Z)); Phosphorylcholine; Pyrophosphate; S-Adenosylhomocysteine; S-Adenosylmethionine

## Summary
Phosphatidylcholines (PC) are a class of phospholipids that incorporate a phosphocholine headgroup into a diacylglycerol backbone. They are the most abundant phospholipid in eukaryotic cell membranes and has both structural and signalling roles. In eukaryotes, there exist two phosphatidylcholine biosynthesis pathways: the Kennedy pathway and the methylation pathway. The Kennedy pathway begins with the direct phosphorylation of free choline into phosphocholine followed by conversion into CDP-choline and subsequently phosphatidylcholine. It is the major synthesis route in animals. The methylation pathway involves the 3 successive methylations of phosphatidylethanolamine to form phosphatidylcholine. The first reaction of the Kennedy pathway involves the cytosol-localized enzyme choline/ethanolamine kinase catalyzing the conversion of choline into phosphocholine. Second, choline-phosphate cytidylyltransferase, localized to the endoplasmic reticulum membrane, catalyzes the conversion of phosphocholine to CDP-choline. Last, choline/ethanolaminephosphotransferase catalyzes phosphatidylcholine biosynthesis from CDP-choline. It requires either magnesium or manganese ions as cofactors. A parallel Kennedy pathway forms phosphatidylethanolamine from ethanolamine - the only difference being a different enzyme, ethanolamine-phosphate cytidylyltransferase, catalyzing the second step. Phosphatidylethanolamine is also synthesized from phosphatidylserine in the mitochondrial membrane by phosphatidylserine decarboxylase. Phosphatidylethanolamine funnels into the methylation pathway in which phosphatidylethanolamine N-methyltransferase (PEMT) then catalyzes three sequential N-methylation steps to convert phosphatidylethanolamine to phosphatidylcholine. PEMT uses S-adenosyl-L-methionine as a methyl donor.

## References
PMID 10493918, PMID 15489334, PMID 22673903, PMID 2166941, PMID 8381041